Ubiquinone and other terpenoid-quinone biosynthesis - Halomonas sp. SS10-MC5
KEGG pathway hcam00130
Organism: Halomonas sp. SS10-MC5 (Prokaryotes > Bacteria > other Gammaproteobacteria > Halomonas)
The steps and any description are KEGG's general ones. This genome's genes are matched to them by orthology.
Class: Metabolism > Metabolism of cofactors and vitamins

Ubiquinone biosynthesis, prokaryotes, chorismate (+ polyprenyl-PP) => ubiquinol (module M00117, complete in this genome)
1. Chorismate <=> 4-Hydroxybenzoate. 4-Hydroxybenzoate + Pyruvate <=> Chorismate (R01302, EC 4.1.3.40). Catalysed by chorismate lyase: I4484_20480.
2. 4-Hydroxybenzoate + all-trans-Polyprenyl diphosphate => 4-Hydroxy-3-polyprenylbenzoate. all-trans-Polyprenyl diphosphate + 4-Hydroxybenzoate <=> 4-Hydroxy-3-polyprenylbenzoate + Diphosphate (R05000, EC 2.5.1.39). Catalysed by 4-hydroxybenzoate polyprenyltransferase: ubiA (I4484_20485).
3. 4-Hydroxy-3-polyprenylbenzoate => 2-Polyprenylphenol. 2-Polyprenylphenol + CO2 <=> 4-Hydroxy-3-polyprenylbenzoate (R04985, EC 4.1.1.98). Catalysed by 4-hydroxy-3-polyprenylbenzoate decarboxylase: ubiD (I4484_02685); flavin prenyltransferase: I4484_13245.
4. 2-Polyprenylphenol => 2-Polyprenyl-6-hydroxyphenol. 2-Polyprenylphenol + NADPH + H+ + Oxygen <=> 2-Polyprenyl-6-hydroxyphenol + NADP+ + H2O (R08768, EC 1.14.13.240). Catalysed by 2-polyprenylphenol 6-hydroxylase: I4484_00130.
5. 2-Polyprenyl-6-hydroxyphenol => 2-Polyprenyl-6-methoxyphenol. 2-Polyprenyl-6-hydroxyphenol + S-Adenosyl-L-methionine <=> 2-Polyprenyl-6-methoxyphenol + S-Adenosyl-L-homocysteine (R08769, EC 2.1.1.222). Catalysed by 2-polyprenyl-6-hydroxyphenyl methylase / 3-demethylubiquinone-9 3-methyltransferase: ubiG (I4484_11025).
6. 2-Polyprenyl-6-methoxyphenol => 2-Methoxy-6-all-trans-polyprenyl-1,4-benzoquinol. 2-Polyprenyl-6-methoxyphenol + Oxygen <=> 2-Methoxy-6-all-trans-polyprenyl-1,4-benzoquinol + H2O (R12658, EC 1.14.13.-). Catalysed by 2-octaprenyl-6-methoxyphenol hydroxylase: ubiH (I4484_00125).
7. 2-Methoxy-6-all-trans-polyprenyl-1,4-benzoquinol => 5-Methoxy-2-methyl-3-(all-trans-polyprenyl)benzene-1,4-diol. S-Adenosyl-L-methionine + 2-Methoxy-6-all-trans-polyprenyl-1,4-benzoquinol <=> S-Adenosyl-L-homocysteine + 5-Methoxy-2-methyl-3-(all-trans-polyprenyl)benzene-1,4-diol (R09737, EC 2.1.1.201). Catalysed by demethylmenaquinone methyltransferase / 2-methoxy-6-polyprenyl-1,4-benzoquinol methylase: ubiE (I4484_02755).
8. 5-Methoxy-2-methyl-3-(all-trans-polyprenyl)benzene-1,4-diol => 3-Demethylubiquinol. 5-Methoxy-2-methyl-3-(all-trans-polyprenyl)benzene-1,4-diol + Reduced acceptor + Oxygen <=> 3-Demethylubiquinol + Acceptor + H2O (R12067, EC 1.14.99.60). Catalysed by 3-demethoxyubiquinol 3-hydroxylase: coq7 (I4484_04845).
9. 3-Demethylubiquinol => Ubiquinol. S-Adenosyl-L-methionine + 3-Demethylubiquinol <=> S-Adenosyl-L-homocysteine + Ubiquinol (R12657, EC 2.1.1.64). Catalysed by 2-polyprenyl-6-hydroxyphenyl methylase / 3-demethylubiquinone-9 3-methyltransferase: ubiG.

Further reactions
- 1,4-Dihydroxy-2-naphthoate + all-trans-Polyprenyl diphosphate => Demethylmenaquinol. all-trans-Polyprenyl diphosphate + 1,4-Dihydroxy-2-naphthoate <=> Demethylmenaquinol + Diphosphate + CO2 (R10757, EC 2.5.1.74). Catalysed by 1,4-dihydroxy-2-naphthoate polyprenyltransferase: I4484_05570.
- Demethylmenaquinol => Menaquinol. Demethylmenaquinol + S-Adenosyl-L-methionine <=> Menaquinol + S-Adenosyl-L-homocysteine (R09736, EC 2.1.1.163). Catalysed by demethylmenaquinone methyltransferase / 2-methoxy-6-polyprenyl-1,4-benzoquinol methylase: ubiE.
- Phylloquinone => Phylloquinol. Phylloquinone + NADH + H+ <=> Phylloquinol + NAD+ (R03816, EC 1.6.5.2). Catalysed by NAD(P)H dehydrogenase (quinone): I4484_03535; NAD(P)H dehydrogenase (quinone): wrbA (I4484_10860), wrbA (I4484_16665).
- Links 2-Polyprenyl-3-methyl-6-methoxy-1,4-benzoquinone and 2-Polyprenyl-3-methyl-5-hydroxy-6-methoxy-1,4-benzoquinone. 2-Polyprenyl-3-methyl-6-methoxy-1,4-benzoquinone + Reduced acceptor + Oxygen <=> 2-Polyprenyl-3-methyl-5-hydroxy-6-methoxy-1,4-benzoquinone + Acceptor + H2O (R08775, EC 1.14.13.-). Catalysed by 3-demethoxyubiquinol 3-hydroxylase: coq7.
- Menaquinone => Menaquinol. Menaquinone + H+ + NADH <=> Menaquinol + NAD+ (R02964, EC 1.6.5.2). Catalysed by NAD(P)H dehydrogenase (quinone): I4484_03535; NAD(P)H dehydrogenase (quinone): wrbA.
- 3-(4-Hydroxyphenyl)pyruvate => Homogentisate. 3-(4-Hydroxyphenyl)pyruvate + Oxygen <=> Homogentisate + CO2 (R02521, EC 1.13.11.27). Catalysed by 4-hydroxyphenylpyruvate dioxygenase: hppD (I4484_09495).
- 4-Hydroxybenzoyl-CoA => 4-Hydroxybenzoate. 4-Hydroxybenzoyl-CoA + H2O <=> 4-Hydroxybenzoate + CoA (R01301, EC 3.1.2.23). Catalysed by 4-hydroxybenzoyl-CoA thioesterase: I4484_07600, ybgC (I4484_11070), I4484_15235.
- 2-Polyprenyl-6-methoxyphenol + Oxygen <=> 2-Polyprenyl-6-methoxy-1,4-benzoquinone + H2O (R08773, EC 1.14.13.-). Catalysed by 2-octaprenyl-6-methoxyphenol hydroxylase: ubiH.
- 2-Polyprenyl-6-methoxy-1,4-benzoquinone + S-Adenosyl-L-methionine <=> 2-Polyprenyl-3-methyl-6-methoxy-1,4-benzoquinone + S-Adenosyl-L-homocysteine (R08774). Catalysed by demethylmenaquinone methyltransferase / 2-methoxy-6-polyprenyl-1,4-benzoquinol methylase: ubiE.

Modules complete in this genome
- Ubiquinone biosynthesis, prokaryotes, chorismate (+ polyprenyl-PP) => ubiquinol (M00117)
- Ubiquinone biosynthesis, O2-independent, prokaryotes, chorismate (+ polyprenyl-PP) => ubiquinol (M00989)
